One subsystem of AGORA2 Escherichia coli O104 H4 str 2011C 3493, a genome-scale metabolic model of Escherichia coli O104 H4 str 2011C 3493, version 2.01: 21 reactions and 14 genes.

1. adenosylcobinamide amidohydrolase, EC 3.5.1.90
   adenosyl-cobyric acid + 1-Aminopropan-2-ol <-> Adenosyl cobinamide + H2O  (cytosol)
   Genes: YP_006779454.1

2. Adenosyl cobinamide kinase, EC 2.7.1.156
   Adenosyl cobinamide + ATP -> Adenosyl cobinamide phosphate + ADP + H+  (cytosol)
   Genes: O3K_09605 or (YP_006780912.1 or O3K_21240)

3. Adenosyl cobinamide phosphate guanyltransferase, EC 2.7.1.156
   Adenosyl cobinamide phosphate + GTP + H+ -> Adenosine-GDP-cobinamide + Diphosphate  (cytosol)
   Genes: 1133852.3.2004_35.peg

4. Adenosylcobalamin 5-phosphate synthase, EC 3.1.3.73
   Adenosine-GDP-cobinamide + N1-(alpha-D-ribosyl)-5,6-dimethylbenzimidazole -> Adenosylcobalamin + GMP + H+  (cytosol)
   Genes: 1133852.3.2005_37.peg

5. cob(I)alamin adenosyltransferase, EC 2.5.1.17
   ATP + Cob(I)alamin + H+ <-> Adenosylcobalamin + triphosphate(5-)  (cytosol)

6. Cobinamide adenyltransferase, EC 2.5.1.17
   ATP + Cobinamide + H+ <-> Adenosyl cobinamide + triphosphate(5-)  (cytosol)
   Genes: O3K_14005

7. Adenosyl cobinamide kinase (GTP), EC 2.7.1.156
   Adenosyl cobinamide + GTP -> Adenosyl cobinamide phosphate + GDP + H+  (cytosol)
   Genes: O3K_09605 or (YP_006780912.1 or O3K_21240)

8. adenosylcobinamide-phosphate synthase, EC 6.3.1.10
   adenosyl-cobyric acid + 1-Aminopropan-2-ol + ATP -> Adenosyl cobinamide + ADP + H+ + phosphate  (cytosol)
   Genes: 1133852.3.3114.peg

9. adenosylcobinamide-phosphate synthase, EC 6.3.1.10
   adenosyl-cobyric acid + D-1-Aminopropan-2-ol O-phosphate + ATP -> Adenosyl cobinamide phosphate + ADP + H+ + phosphate  (cytosol)
   Genes: 1133852.3.3114.peg

10. precorrin-4 C11-methyltransferase, EC 2.1.1.133
   S-Adenosyl-L-methionine + cobalt-precorrin 4 -> S-Adenosyl-L-homocysteine + cobalt-precorrin 5 + H+  (cytosol)

11. S adenosyl L methionine precorrin 1 C methyltransferase
   S-Adenosyl-L-methionine + Precorrin 1 <-> S-Adenosyl-L-homocysteine + dihydrosirohydrochlorin  (cytosol)
   Genes: O3K_02225

12. S adenosyl L methionine uroporphyrinogen III C methyltransferase
   S-Adenosyl-L-methionine + Uroporphyrinogen III <-> S-Adenosyl-L-homocysteine + H+ + Precorrin 1  (cytosol)
   Genes: O3K_02225

13. sirohydrochlorin dehydrogenase (NAD), EC 1.3.1.76, 2.1.1.107
   dihydrosirohydrochlorin + NAD+ -> H+ + NADH + sirohydrochlorin  (cytosol)
   Genes: 1133852.3.463_1.peg or 1133852.3.463_1.peg

14. sirohydrochlorin ferrochelatase, EC 2.1.1.107, 1.3.1.76, 4.99.1.4
   Fe2+ + sirohydrochlorin -> 3 H+ + Siroheme  (cytosol)
   Genes: O3K_02225

15. precorrin-5 C1-methyltransferase, EC 2.1.1.-
   S-Adenosyl-L-methionine + cobalt-precorrin 5 + H2O -> Acetaldehyde + S-Adenosyl-L-homocysteine + cobalt-precorrin 6 + H+  (cytosol)

16. Oxygen Independent coproporphyrinogen-III oxidase, EC 1.3.99.22
   2 S-Adenosyl-L-methionine + Coproporphyrinogen III -> 2 CO2 + 2 5-Deoxyadenosine + 2 L-methionine + Protoporphyrinogen IX  (cytosol)
   Genes: O3K_24550

17. protoporphyrinogen oxidase (anaerobic), EC 1.3.3.4
   3 Fumarate + Protoporphyrinogen IX -> Protoporphyrin + 3 Succinate  (cytosol)
   Genes: O3K_24615

18. cob(II)yrinic acid a,c-diamide reductase, EC 1.16.8.1
   2 Cob(II)yrinate a,c diamide + NADH -> 2 Cob(I)yrinate a,c diamide + H+ + NAD+  (cytosol)

19. cob(I)yrinic acid a,c-diamide adenosyltransferase, EC 2.5.1.17
   ATP + Cob(I)yrinate a,c diamide + H+ -> Adenosyl cobyrinate diamide + triphosphate(5-)  (cytosol)
   Genes: 1133852.3.2902_29.peg

20. L threonine kinase, EC 2.7.1.177
   ATP + L-threonine -> ADP + H+ + L-Threonine O-3-phosphate  (cytosol)

21. alpha-ribazole 5-phosphate phosphatase, EC 3.1.3.-
   N1-(5-Phospho-alpha-D-ribosyl)-5,6-dimethylbenzimidazole + H2O -> phosphate + N1-(alpha-D-ribosyl)-5,6-dimethylbenzimidazole  (cytosol)
   Genes: O3K_18400

Genes: 1133852.3.2004_35.peg, YP_006779454.1, 1133852.3.3114.peg, O3K_09605, YP_006780912.1, O3K_21240, 1133852.3.2005_37.peg, O3K_14005, O3K_24550, 1133852.3.2902_29.peg, O3K_02225, O3K_24615, O3K_18400, 1133852.3.463_1.peg

Subsystem: Vitamin B12 metabolism